AGORA2 Salmonella enterica subsp enterica serovar Typhimurium str D23580: Tyrosine metabolism
Organism: Salmonella enterica subsp enterica serovar Typhimurium str D23580
22 reactions and 30 genes.

1. 3, 4-Dihydroxyphenylethyleneglycol:NAD+ Oxidoreductase (34DHOXPEGOX), EC 1.1.1.1
   3,4-Dihydroxymandelaldehyde + H+ + NADH <=> 3,4-Dihydroxyphenylethyleneglycol + NAD+  (cytosol)
   Genes: WP_000152563.1 or STMMW_RS23035 or WP_000864924.1 or WP_001058724.1 or STMMW_RS08990 or STMMW_RS08055

2. 3-Hydroxyphenylacetate,NADH:oxygen oxidoreductase (3-hydroxylating) (3HPHACOX), EC 1.14.13.3
   3-Hydroxyphenylacetate + H+ + NADH + O2 => (3,4-dihydroxyphenyl)acetate + H2O + NAD+  (cytosol)
   Genes: STMMW_RS05690

3. 3,4-dihydroxyphenylacetate 2,3-dioxygenase (DHPDO), EC 1.13.11.15
   (3,4-dihydroxyphenyl)acetate + O2 => 5-Carboxymethyl-2-hydroxymuconate semialdehyde + H+  (cytosol)
   Genes: (STMMW_RS05710 or WP_000516978.1) or (STMMW_RS05710 or WP_000516978.1)

4. 4 carboxy 2 hydroxymuconate 6 semialdehyde dehydrogenase (4C2HM6SADH), EC 1.1.1.312
   5-Carboxymethyl-2-hydroxymuconate semialdehyde + H2O + NAD+ => 5-Carboxymethyl-2-hydroxymuconate + 2 H+ + NADH  (cytosol)
   Genes: STMMW_RS05705 or WP_000723524.1

5. 5 carboxymethyl 2 hydroxymuconate delta isomerase (5CM2HMUDI), EC 5.3.3.10
   5-Carboxymethyl-2-hydroxymuconate <=> 5-Carboxy-2-oxohept-3-enedioate  (cytosol)
   Genes: STMMW_RS05715

6. 5 carboxy 2 oxohept 3 enedioate decarboxylation (5C2O3EDDC), EC 4.1.1.68
   5-Carboxy-2-oxohept-3-enedioate + H+ => 2-Hydroxyhepta-2-4-dienedioate + CO2  (cytosol)
   Genes: STMMW_RS05700

7. 2-hydroxyhepta-2,4-diene-1,7-dioate isomerase (HHDDI), EC 4.1.1.68
   2-Hydroxyhepta-2-4-dienedioate <=> 2-Oxohept-3-ene-1,7-dioate  (cytosol)
   Genes: STMMW_RS05700 or WP_000679216.1

8. 2-oxo-hept-3-ene-1,7-dioate hydratase (OHEDH), EC 4.2.1.-
   2-Oxohept-3-ene-1,7-dioate + H2O => 2,4-Dihydroxyhept-2-enedioate  (cytosol)
   Genes: WP_000884795.1 or STMMW_RS05720

9. 2,4-dihydroxyhept-2-ene-1,7-dioic acid aldolase (DHEDAA), EC 4.1.2.52
   2,4-Dihydroxyhept-2-enedioate => Pyruvate + Succinic semialdehyde  (cytosol)
   Genes: STMMW_RS05725

10. 4- (2-Aminoethyl)-1, 2-Benzenediol:Oxygen Oxidoreductase (Deaminating) (Flavin-Containing) (42A12BOOX), EC 1.4.3.21, 1.4.3.4, 1.4.9.2, 1.4.99.4
   Dopamine + H2O + O2 => 3,4-Dihydroxyphenylacetaldehyde + Hydrogen peroxide + Ammonium  (cytosol)
   Genes: WP_001094307.1

11. Gentisate:oxygen 1,2-oxidoreductase (decyclizing) (GNSTOR)
   2,5-dihydroxybenzoate + O2 <=> H+ + Maleylpyruvate  (cytosol)
   Genes: STMMW_RS11380 or WP_001289857.1

12. 3-Maleylpyruvate cis-trans-isomerase (MPTI)
   Maleylpyruvate <=> 3-Fumarylpyruvate  (cytosol)
   Genes: WP_000969434.1 or WP_000861341.1

13. Arogenate dehydrogenase (NAD+) (L_AROND), EC 1.3.1.43
   L-Arogenate + NAD+ <=> CO2 + NADH + L-tyrosine  (cytosol)
   Genes: 568708.3.2842_10_23.peg

14. 2-iminoacetate synthase (2IMZS)
   S-Adenosyl-L-methionine + NADPH + L-tyrosine <=> 5-Deoxyadenosine + H+ + Iminoglycine + L-methionine + NADP+ + p-Cresol  (cytosol)
   Genes: 568708.3.4389.peg

15. Tyrosine Transaminase (TYRTA), EC 2.6.1.1, 2.6.1.5, 2.6.1.57, 2.6.1.9
   2-Oxoglutarate + L-tyrosine <=> 3-(4-hydroxyphenyl)pyruvate + L-glutamate  (cytosol)
   Genes: 568708.3.1038_21.peg or 568708.3.2222_20.peg or 568708.3.4486_16.peg

16. 4-Hydroxyphenylpyruvate:oxygen oxidoreductase (decarboxylating) (34HPPORdc)
   2 3-(4-hydroxyphenyl)pyruvate + O2 => 2 4-hydroxyphenylacetate + 2 CO2  (cytosol)
   Genes: WP_000815311.1

17. 4-hydroxyphenylacetate,nadh[c]:oxygen oxidoreductase (3-hydroxylating) (4HP34DHPD), EC 1.14.13.3
   4-hydroxyphenylacetate + H+ + NADH + O2 => (3,4-dihydroxyphenyl)acetate + H2O + NAD+  (cytosol)
   Genes: STMMW_RS05690

18. Methylamine Oxidase (MAOX), EC 1.4.3.6
   H2O + methylammonium + O2 => formaldehyde + Hydrogen peroxide + Ammonium  (cytosol)
   Genes: WP_001094307.1

19. prephenate dehydrogenase (PPND), EC 1.3.1.12
   NAD+ + Prephenate => 3-(4-hydroxyphenyl)pyruvate + CO2 + NADH  (cytosol)
   Genes: 568708.3.2842_10_23.peg

20. PrephenateNADP+ oxidoreductase(decarboxylating) (PPND2), EC 1.3.1.13
   NADP+ + Prephenate => 3-(4-hydroxyphenyl)pyruvate + CO2 + NADPH  (cytosol)
   Genes: STMMW_RS13890

21. Catechol O-Methyltransferase (RE2124C), EC 2.1.1.6
   S-Adenosyl-L-methionine + Tyramine => N-methyltyraminium + S-Adenosyl-L-homocysteine + H+  (cytosol)
   Genes: STMMW_RS10645

22. Tyramine:Oxygen Oxidoreductase (Deaminating) (Flavin-Containing) (Cytosol) (TYROXDAc), EC 1.4.3.21, 1.4.3.4, 1.4.9.2, 1.4.99.4
   H2O + O2 + Tyramine => (4-hydroxyphenyl)acetaldehyde + Hydrogen peroxide + Ammonium  (cytosol)
   Genes: WP_001094307.1